Cardiolipin Biosynthesis CL(8:0/21:0/i-21:0/i-22:0) (SMP0252887)

Organism: Homo sapiens
Category: Metabolite Pathway / Metabolic

Description
Cardiolipin (CL) is an important component of the inner mitochondrial membrane where it constitutes about 20% of the total lipid composition. It is essential for the optimal function of numerous enzymes that are involved in mitochondrial energy metabolism (Wikipedia). Cardiolipin biosynthesis occurs mainly in the mitochondria, but there also exists an alternative synthesis route for CDP-diacylglycerol that takes place in the endoplasmic reticulum. This second route may supplement this pathway. All membrane-localized enzymes are coloured dark green in the image. First, dihydroxyacetone phosphate (or glycerone phosphate) from glycolysis is used by the cytosolic enzyme glycerol-3-phosphate dehydrogenase [NAD(+)] to synthesize sn-glycerol 3-phosphate. Second, the mitochondrial outer membrane enzyme glycerol-3-phosphate acyltransferase esterifies an acyl-group to the sn-1 position of sn-glycerol 3-phosphate to form 1-acyl-sn-glycerol 3-phosphate (lysophosphatidic acid or LPA). Third, the enzyme 1-acyl-sn-glycerol-3-phosphate acyltransferase converts LPA into phosphatidic acid (PA or 1,2-diacyl-sn-glycerol 3-phosphate) by esterifying an acyl-group to the sn-2 position of the glycerol backbone. PA is then transferred to the inner mitochondrial membrane to continue cardiolipin synthesis. Fourth, magnesium-dependent phosphatidate cytidylyltransferase catalyzes the conversion of PA into CDP-diacylglycerol. Fifth, CDP-diacylglycerol--glycerol-3-phosphate 3-phosphatidyltransferase synthesizes phosphatidylglycerophosphate (PGP). Sixth, phosphatidylglycerophosphatase and protein-tyrosine phosphatase dephosphorylates PGP to form phosphatidylglycerol (PG). Last, cardiolipin synthase catalyzes the synthesis of cardiolipin by transferring a phosphatidyl group from a second CDP-diacylglycerol to PG. It requires a divalent metal cation cofactor.

References
PMID 16678169, PMID 21173190, PMID 22409430, PMID 18238778, PMID 16460752, PMID 24549054, PMID 7772607, PMID 14702039, PMID 17974005